One subsystem of Stanieria-Cyanosphaera (paromita98/RECONSTRUCTION-OF-GENOME-SCALE-METABOLIC-MODEL), a genome-scale metabolic model of Stanieria cyanosphaera: 27 reactions and 9 genes.

- H2O + D-fructose-1,6-bisphosphate -> Phosphate + D-fructose-6-phosphate in the cytosol. D-Fructose-1,6-bisphosphate 1-phosphohydrolase (EC 3.1.3.11), encoded by NC_019748_1_2047004_2048038 or NC_019748_1_3431806_3430820.
- D-fructose-6-phosphate + Glyceraldehyde3-phosphate <-> D-Xylulose5-phosphate + D-Erythrose4-phosphate in the cytosol. D-Fructose 6-phosphate:D-glyceraldehyde-3-phosphate glycolaldehyde transferase (EC 2.2.1.1), encoded by NC_019748_1_1025209_1027197.
- D-Ribulose5-phosphate <-> D-Xylulose5-phosphate in the cytosol. D-Ribulose-5-phosphate 3-epimerase (EC 5.1.3.1), encoded by NC_019748_1_3090727_3091419.
- Glyceraldehyde3-phosphate + Sedoheptulose7-phosphate <-> ribose-5-phosphate + D-Xylulose5-phosphate in the cytosol. Sedoheptulose-7-phosphate:D-glyceraldehyde-3-phosphate glycolaldehyde transferase (EC 2.2.1.1), encoded by NC_019748_1_1025209_1027197.
- ribose-5-phosphate <-> D-Ribulose5-phosphate in the cytosol. D-ribose-5-phosphate aldose-ketose-isomerase (EC 5.3.1.6), no gene assigned.
- ATP + D-Ribulose5-phosphate -> H+ + D-Ribulose 1,5-bisphosphate + ADP in the cytosol. ATP:D-ribulose-5-phosphate 1-phosphotransferase (EC 2.7.1.19), encoded by NC_019748_1_853544_852552.
- H2O + CO2 + D-Ribulose 1,5-bisphosphate -> 2 H+ + 2 3-Phosphoglycerate in the cytosol. 3-phospho-D-glycerate carboxy-lyase (dimerizing; D-ribulose-1,5-bisphosphate-forming) (EC 4.1.1.39), encoded by NC_019748_1_370463_369048.
- 3-Phosphoglycerate + ATP <-> ADP + 1,3-Bisphospho-D-glycerate in the cytosol. ATP:3-phospho-D-glycerate 1-phosphotransferase (EC 2.7.2.3), encoded by NC_019748_1_2772015_2773208.
- H+ + NADPH + 1,3-Bisphospho-D-glycerate -> Phosphate + NADP + Glyceraldehyde3-phosphate in the cytosol. D-Glyceraldehyde-3-phosphate:NADP+ oxidoreductase(phosphorylating) (EC 1.2.1.13), no gene assigned.
- Glyceraldehyde3-phosphate <-> Glycerone-phosphate in the cytosol. D-glyceraldehyde-3-phosphate aldose-ketose-isomerase (EC 5.3.1.1), encoded by NC_019748_1_310152_310874.
- D-fructose-1,6-bisphosphate <-> Glycerone-phosphate + Glyceraldehyde3-phosphate in the cytosol. D-fructose-1,6-bisphosphate D-glyceraldehyde-3-phosphate-lyase (glycerone-phosphate-forming) (EC 4.1.2.13, 4.1.2.7), encoded by NC_019748_1_4813923_4814960.
- Sedoheptulose 1,7-bisphosphate <-> Glycerone-phosphate + D-Erythrose4-phosphate in the cytosol. Sedoheptulose 1,7-bisphosphate D-glyceraldehyde-3-phosphate-lyase (EC 4.1.2.13, 4.1.2.7), encoded by NC_019748_1_4813923_4814960.
- D-fructose-1-phosphate <-> Glycerone-phosphate + D-Glyceraldehyde in the cytosol. D-Fructose 1-phosphate D-glyceraldehyde-3-phosphate-lyase (EC 4.1.2.13, 4.1.2.7), encoded by NC_019748_1_4813923_4814960.
- 1,6-di-O-phosphonato-beta-D-fructofuranose <-> Glycerone-phosphate + Glyceraldehyde3-phosphate in the cytosol. beta-D-fructose-1,6-bisphosphate D-glyceraldehyde-3-phosphate-lyase (glycerone-phosphate-forming) (EC 4.1.2.13, 4.1.2.7), encoded by NC_019748_1_4813923_4814960.
- TPP + D-Xylulose5-phosphate <-> Glyceraldehyde3-phosphate + 2-(1,2-Dihydroxyethyl)-TPP in the cytosol. D-xylulose-5-phosphate:thiamin diphosphate glycolaldehydetransferase (EC 2.2.1.1), encoded by NC_019748_1_1025209_1027197.
- Glyceraldehyde3-phosphate + Sedoheptulose7-phosphate <-> D-Xylulose5-phosphate + alpha-D-Ribose 5-phosphate in the cytosol. Sedoheptulose-7-phosphate:D-glyceraldehyde-3-phosphate glycolaldehyde transferase (EC 2.2.1.1), encoded by NC_019748_1_1025209_1027197.
- Glyceraldehyde3-phosphate + 6-O-phosphonato-beta-D-fructofuranose <-> D-Xylulose5-phosphate + D-Erythrose4-phosphate in the cytosol. beta-D-Fructose 6-phosphate:D-glyceraldehyde-3-phosphate glycolaldehyde transferase (EC 2.2.1.1), encoded by NC_019748_1_1025209_1027197.
- alpha-D-Ribose 5-phosphate <-> D-Ribulose5-phosphate in the cytosol. D-ribose-5-phosphate aldose-ketose-isomerase (EC 5.3.1.6), no gene assigned.
- Aminofructose 6-phosphate + alpha-D-Ribose 5-phosphate <-> Sedoheptulose7-phosphate + Iminoerythrose 4-phosphate in the cytosol. sedoheptulose-7-phosphate:D-glyceraldehyde-3-phosphate glycolaldehydetransferase (EC 2.2.1.1), encoded by NC_019748_1_1025209_1027197.
- ribose-5-phosphate + Aminofructose 6-phosphate <-> Sedoheptulose7-phosphate + Iminoerythrose 4-phosphate in the cytosol. sedoheptulose-7-phosphate:D-glyceraldehyde-3-phosphate glycolaldehydetransferase (EC 2.2.1.1), encoded by NC_019748_1_1025209_1027197.
- TPP + Sedoheptulose7-phosphate <-> ribose-5-phosphate + 2-(1,2-Dihydroxyethyl)-TPP in the cytosol. D-Sedoheptulose-7-phosphate:thiamin diphosphate glycolaldehydetransferase (EC 2.2.1.1), encoded by NC_019748_1_1025209_1027197.
- TPP + Sedoheptulose7-phosphate <-> 2-(1,2-Dihydroxyethyl)-TPP + alpha-D-Ribose 5-phosphate in the cytosol. D-Sedoheptulose-7-phosphate:thiamin diphosphate glycolaldehydetransferase (EC 2.2.1.1), encoded by NC_019748_1_1025209_1027197.
- O2 + D-Ribulose 1,5-bisphosphate -> 2 H+ + 3-Phosphoglycerate + 2-Phosphoglycolate in the cytosol. D-Ribulose 1,5-bisphosphate oxygenase (EC 4.1.1.39), encoded by NC_019748_1_370463_369048.
- H2O + Sedoheptulose 1,7-bisphosphate -> Phosphate + Sedoheptulose7-phosphate in the cytosol. Sedoheptulose 1,7-bisphosphate 1-phosphohydrolase (EC 3.1.3.37), encoded by NC_019748_1_2047004_2048038.
- H2O + 1,6-di-O-phosphonato-beta-D-fructofuranose -> Phosphate + 6-O-phosphonato-beta-D-fructofuranose in the cytosol. beta-D-Fructose 1,6-bisphosphate 1-phosphohydrolase (EC 3.1.3.11), encoded by NC_019748_1_2047004_2048038 or NC_019748_1_3431806_3430820.
- H2O + 1,6-di-O-phosphonato-beta-D-fructofuranose -> Phosphate + D-fructose-6-phosphate in the cytosol. Fructose-bisphosphatase (EC 3.1.3.11), encoded by NC_019748_1_2047004_2048038 or NC_019748_1_3431806_3430820.
- L-ribulose-5-phosphate <-> L-Xylulose 5-phosphate in the cytosol. Ribulose Phosphate 3 Epimerase (EC 5.1.3.1), encoded by NC_019748_1_3090727_3091419.

Subsystem: Calvin-Benson-Bassham cycle